32021.6 (emmamglass/PATHGENN): Fructose and mannose metabolism
Organism: Campylobacter jejuni subsp. doylei
8 reactions and 15 genes.
The model file names no subsystems; reactions are grouped by the subsystem or pathway that their identifiers have in BiGG, VMH, KEGG or MetaCyc, so a group may be only a fragment of its pathway.
The model names genes by KEGG entries, such as cjd:JJD26997_1740. These are probably homologs, not this organism's own genes.

- D-Mannose1-phosphate <-> D-mannose-6-phosphate in the cytosol. D-Mannose 6-phosphate 1,6-phosphomutase (EC 5.4.2.8), encoded by cjd:JJD26997_1740.
- D-Allose 6-phosphate <-> Allulose 6-phosphate in the cytosol. D-Allose-6-Phosphate Aldose-Ketose-Isomerase (EC 5.3.1.-), encoded by pcay:FRD00_24375 or twi:Thewi_0157 or cjd:JJD26997_0889.
- GTP + D-Mannose1-phosphate -> GDP-mannose + PPi in the cytosol. Mannose-1-Phosphate Guanylyltransferase (EC 2.7.7.13), encoded by nmr:Nmar_0541 or ful:C4N20_04100.
- GDP-D-rhamnose + NADP <-> NADPH + H+ + GDP-4-dehydro-D-rhamnose in the cytosol. GDP-6-deoxy-D-mannose:NADP+ 4-oxidoreductase (EC 1.1.1.187, 1.1.1.281), encoded by clx:CLAN_0158 or cjj:CJJ81176_1426.
- GDP-4-dehydro-D-rhamnose + NADPH + H+ <-> GDP-L-fucose + NADP in the cytosol. GDP-L-fucose synthase (EC 1.1.1.271), encoded by cjd:JJD26997_1765 or cjd:JJD26997_0705 or cux:CUP3940_1441 or cjd:JJD26997_0706 or cjd:JJD26997_1764.
- GDP-D-rhamnose + NAD <-> NADH + H+ + GDP-4-dehydro-D-rhamnose in the cytosol. GDP-6-deoxy-D-mannose:NAD+ 4-oxidoreductase (EC 1.1.1.187, 1.1.1.281), encoded by clx:CLAN_0158 or cjj:CJJ81176_1426.
- D-fructose-1-phosphate <-> D-Glyceraldehyde + Glycerone-phosphate in the cytosol. D-Fructose 1-phosphate D-glyceraldehyde-3-phosphate-lyase (EC 4.1.2.13), encoded by cjd:JJD26997_1072.
- L-Fucose + NAD <-> L-Fucono-1,5-lactone + NADH + H+ in the cytosol. L-fucose:NAD+ 1-oxidoreductase (EC 1.1.1.122), encoded by cjd:JJD26997_1449.

Genes: cjd:JJD26997_1740, pcay:FRD00_24375, twi:Thewi_0157, cjd:JJD26997_0889, cjd:JJD26997_1765, cjd:JJD26997_0705, cux:CUP3940_1441, cjd:JJD26997_0706, cjd:JJD26997_1764, nmr:Nmar_0541, ful:C4N20_04100, clx:CLAN_0158, cjj:CJJ81176_1426, cjd:JJD26997_1072, cjd:JJD26997_1449